Cardiolipin Biosynthesis CL(18:2(9Z,12Z)/22:6(4Z,7Z,10Z,13Z,16Z,19Z)/20:2(11Z,14Z)/22:6(4Z,7Z,10Z,13Z,16Z,19Z)) (SMP0255831)

Organism: Homo sapiens
Category: Metabolic

Reactions among these elements:
1. Dihydroxyacetone phosphate + NADH => Glycerol 3-phosphate + NAD; catalysed by Glycerol-3-phosphate dehydrogenase [NAD(+)], cytoplasmic (GPD1)
2. Linoleoyl-CoA + Glycerol 3-phosphate => Coenzyme A + LysoPA(18:2(9Z,12Z)/0:0); catalysed by Glycerol-3-phosphate acyltransferase (GPAM), glycerol-3-phosphate acyltransferase
3. LysoPA(18:2(9Z,12Z)/0:0) + Docosahexaenoyl-CoA => PA(18:2(9Z,12Z)/22:6(4Z,7Z,10Z,13Z,16Z,19Z)) + Coenzyme A; catalysed by 1-Acyl-sn-glycerol-3-phosphate acyltransferase epsilon (AGPAT5)
4. Cytidine triphosphate + PA(18:2(9Z,12Z)/22:6(4Z,7Z,10Z,13Z,16Z,19Z)) => Pyrophosphate + CDP-DG(18:2(9Z,12Z)/22:6(4Z,7Z,10Z,13Z,16Z,19Z)); catalysed by Phosphatidate cytidylyltransferase 2 (CDS2)
5. CDP-DG(18:2(9Z,12Z)/22:6(4Z,7Z,10Z,13Z,16Z,19Z)) + Glycerol 3-phosphate => PGP(18:2(9Z,12Z)/22:6(4Z,7Z,10Z,13Z,16Z,19Z)) + Cytidine monophosphate; catalysed by CDP-diacylglycerol--glycerol-3-phosphate 3-phosphatidyltransferase, mitochondrial (PGS1)

Proteins:
Glycerol-3-phosphate dehydrogenase [NAD(+)], cytoplasmic (GPD1, P21695); 1-Acyl-sn-glycerol-3-phosphate acyltransferase epsilon (AGPAT5, Q9NUQ2); Phosphatidate cytidylyltransferase 2 (CDS2, O95674); CDP-diacylglycerol--glycerol-3-phosphate 3-phosphatidyltransferase, mitochondrial (PGS1, Q32NB8); Phosphatidylglycerophosphatase and protein-tyrosine phosphatase 1 (PTPMT1, Q8WUK0); Cardiolipin synthase (CRLS1, Q9UJA2); Glycerol-3-phosphate acyltransferase

Genes in the diagram:
GPAM

Metabolites:
CDP-DG(18:2(9Z,12Z)/22:6(4Z,7Z,10Z,13Z,16Z,19Z)); Coenzyme A; Cytidine monophosphate; Cytidine triphosphate; Dihydroxyacetone phosphate; Docosahexaenoyl-CoA; Glycerol 3-phosphate; Hydrogen Ion; Linoleoyl-CoA; LysoPA(18:2(9Z,12Z)/0:0); NAD; NADH; PA(18:2(9Z,12Z)/22:6(4Z,7Z,10Z,13Z,16Z,19Z)); PG(16:0/16:0); PGP(18:2(9Z,12Z)/22:6(4Z,7Z,10Z,13Z,16Z,19Z)); Phosphate; Pyrophosphate; Water

Description:
Cardiolipin (CL) is an important component of the inner mitochondrial membrane where it constitutes about 20% of the total lipid composition. It is essential for the optimal function of numerous enzymes that are involved in mitochondrial energy metabolism (Wikipedia). Cardiolipin biosynthesis occurs mainly in the mitochondria, but there also exists an alternative synthesis route for CDP-diacylglycerol that takes place in the endoplasmic reticulum. This second route may supplement this pathway. All membrane-localized enzymes are coloured dark green in the image. First, dihydroxyacetone phosphate (or glycerone phosphate) from glycolysis is used by the cytosolic enzyme glycerol-3-phosphate dehydrogenase [NAD(+)] to synthesize sn-glycerol 3-phosphate. Second, the mitochondrial outer membrane enzyme glycerol-3-phosphate acyltransferase esterifies an acyl-group to the sn-1 position of sn-glycerol 3-phosphate to form 1-acyl-sn-glycerol 3-phosphate (lysophosphatidic acid or LPA). Third, the enzyme 1-acyl-sn-glycerol-3-phosphate acyltransferase converts LPA into phosphatidic acid (PA or 1,2-diacyl-sn-glycerol 3-phosphate) by esterifying an acyl-group to the sn-2 position of the glycerol backbone. PA is then transferred to the inner mitochondrial membrane to continue cardiolipin synthesis. Fourth, magnesium-dependent phosphatidate cytidylyltransferase catalyzes the conversion of PA into CDP-diacylglycerol. Fifth, CDP-diacylglycerol--glycerol-3-phosphate 3-phosphatidyltransferase synthesizes phosphatidylglycerophosphate (PGP). Sixth, phosphatidylglycerophosphatase and protein-tyrosine phosphatase dephosphorylates PGP to form phosphatidylglycerol (PG). Last, cardiolipin synthase catalyzes the synthesis of cardiolipin by transferring a phosphatidyl group from a second CDP-diacylglycerol to PG. It requires a divalent metal cation cofactor.

References:
PMID 16678169, PMID 21173190, PMID 22409430, PMID 18238778, PMID 16460752, PMID 24549054, PMID 7772607, PMID 14702039, PMID 17974005